L_salivarius (behzadk/ParaGEM): Galactose metabolism
Organism: an organism or community that the file does not name
4 reactions and 2 genes.
The model file names no subsystems; reactions are grouped by the subsystem or pathway that their identifiers have in BiGG, VMH, KEGG or MetaCyc, so a group may be only a fragment of its pathway.

- Alpha-D-Galactose 1-phosphate + H+ + UTP ⇌ Diphosphate + UDPgalactose in the cytosol. Galactose 1 phosphate uridylyltransferase (EC 2.7.7.64), encoded by KRM68799_1.
- H2O + Raffinose → D-Galactose + Sucrose in the cytosol. Raffinose galactohydrolase (EC 3.2.1.22), encoded by KRM69991_1.
- H2O + Tryptophanyl-beta-D-glucuronide → D-Glucuronate + H+ + L-Tryptophan in the cytosol. Beta-glucuronidase (tryptophanyl), no gene assigned.
- L-Tryptophan + UDP-D-glucuronate ⇌ UDP + Tryptophanyl-beta-D-glucuronide in the cytosol. Glucuronosyltransferase (tryptophanyl), no gene assigned.

Genes: KRM68799_1, KRM69991_1